Path2Models BMID000000140518: Lipoic acid metabolism
Organism: Escherichia coli O8 (strain IAI1)
6 reactions and 4 genes.
The model assigns no subsystems; reactions are grouped by the KEGG pathway of their KEGG reaction, so a group may be only a fragment of its pathway. Arrows are two-way because the pipeline did not curate directions.

- AMP + a [lipoyl-carrier protein] N6-lipoyl-L-lysine <-> lipoyl-AMP(1-) + apoprotein in the intracellular. R07771 (EC 2.7.7.63), encoded by ECIAI1_4609.
- H(+) + lipoate + ATP <-> diphosphate(3-) + lipoyl-AMP(1-) in the intracellular. ATP:lipoate adenylyltransferase (EC 2.7.7.63), encoded by ECIAI1_4609 or MetaCyc_GJ84_4616_MONOMER.
- holo-[acyl-carrier protein] + a [lipoyl-carrier protein] N6-lipoyl-L-lysine <-> Lipoyl-[acp] + apoprotein in the intracellular. lipoyl-[acp]:protein N6-lipoyltransferase (EC 2.3.1.181), encoded by ECIAI1_0613.
- 2 5'-deoxyadenosine + 2 L-methionine zwitterion + Lipoyl-[acp] <-> 2 S-adenosyl-L-methionine + 2 a sulfur acceptor + octanoyl-[acyl-carrier protein] in the intracellular. octanoyl-[acp]:sulfur sulfurtransferase (EC 2.8.1.8), encoded by ECIAI1_0611.
- 2 5'-deoxyadenosine + 2 L-methionine zwitterion + a [lipoyl-carrier protein] N6-lipoyl-L-lysine <-> 2 S-adenosyl-L-methionine + Protein N6-(octanoyl)lysine + 2 a sulfur acceptor in the intracellular. protein N6-(octanoyl)lysine:sulfur sulfurtransferase (EC 2.8.1.8), encoded by ECIAI1_0611.
- apoprotein + octanoyl-[acyl-carrier protein] <-> Protein N6-(octanoyl)lysine + holo-[acyl-carrier protein] in the intracellular. octanoyl-[acp]:protein N6-octanoyltransferase (EC 2.3.1.181), encoded by ECIAI1_0613.